One subsystem of AGORA2 Escherichia coli FRIK1999, a genome-scale metabolic model of Escherichia coli FRIK1999, version 2.01: 9 reactions and 19 genes.

- Acetyl-CoA + L-glutamate => N-acetyl-L-glutamate(2-) + CoA + H+ in the cytosol. N-acetylglutamate synthase (EC 2.3.1.1), encoded by 1005477.3.3763_1.peg.
- N(2)-acetyl-L-ornithine + H2O <=> Acetate + Ornithine in the cytosol. Acetylornithine deacetylase, reversible (EC 3.5.1.14, 3.5.1.16), encoded by 1005477.3.2025.peg or 1005477.3.2482_10.peg or 1005477.3.3595.peg or 1005477.3.4328.peg.
- L-arginine + Glycine <=> guanidinoacetic acid + Ornithine in the cytosol. Glycine Amidinotransferase, Cytosolic (EC 2.1.4.1), encoded by BF05_RS09515 or BF05_RS24770 or BF05_RS20025 or BF05_RS02160.
- Carbamoyl phosphate + Ornithine <=> L-citrulline + H+ + phosphate in the cytosol. ornithine carbamoyltransferase (EC 2.1.3.3), encoded by 1005477.3.5376_21.peg.
- H+ + Ornithine => CO2 + Putrescine in the cytosol. Ornithine Decarboxylase (EC 4.1.1.17), encoded by (WP_001292415.1 or WP_000839815.1 or BF05_RS20930 or BF05_RS07125) or (WP_001120698.1 or BF05_RS07805).
- S-Adenosylmethioninamine + Putrescine => 5-Methylthioadenosine + H+ + Spermidine in the cytosol. Spermidine Synthase (EC 2.5.1.16), encoded by BF05_RS24225.
- 2-acetamido-5-oxopentanoate + NADP+ + phosphate <=> N-acetyl-L-gamma-glutamyl phosphate(3-) + H+ + NADPH in the cytosol. N-acetyl-g-glutamyl-phosphate reductase (EC 1.2.1.38), encoded by 1005477.3.5052.peg.
- L-Glutamate 5-semialdehyde => 1-Pyrroline-5-carboxylate + H2O + H+ in the cytosol. L-Glutamate 5-Semialdehyde Dehydratase (Spontaneous), no gene assigned.
- L-glutamine + Pyruvate => 2-oxoglutaramate + L-alanine in the cytosol. L-Glutamine:Pyruvate Aminotransferase (EC 2.6.1.15), encoded by WP_000069223.1.

Subsystem: Urea cycle